AGORA2 Helicobacter pylori UM007: Xenobiotics metabolism
Organism: Helicobacter pylori UM007
19 reactions and 10 genes.
Reactions are grouped by the subsystem they have in other AGORA2 strains.

1. alcophosphamide:NAD+ oxidoreductase (APOR)
   Aldophosphamide + proton + Nicotinamide adenine dinucleotide - reduced <-> Alcophosphamide + Nicotinamide adenine dinucleotide  (cytoplasm)
   Genes: H266_RS0107120

2. 2-carboxybenzaldehyde dehydrogenase (CBZALDDH)
   Water + Nicotinamide adenine dinucleotide + o-Formylbenzoic acid <-> 2 proton + Nicotinamide adenine dinucleotide - reduced + Phthalate  (cytoplasm)
   Genes: H266_RS0107830 or WP_024116298.1

3. cis-3-Chloro-2-propene-1-ol:NAD+ oxidoreductase (CLPOR)
   cis-3-Chloro-2-propene-1-ol + Nicotinamide adenine dinucleotide <-> cis-3-Chloroallyl aldehyde + proton + Nicotinamide adenine dinucleotide - reduced  (cytoplasm)
   Genes: H266_RS0107120

4. 5-deoxy-5-fluorocytidine aminohydrolase (DOFCAH)
   5-Deoxy-5-fluorocytidine + Water + proton <-> 5-Deoxy-5-fluorouridine + Ammonium  (cytoplasm)
   Genes: H266_RS0107545

5. formaldehyde:NAD+ oxidoreductase (mycothiol-formylating) (FALDOR)
   formaldehyde + Mycothiol + Nicotinamide adenine dinucleotide <-> proton + Nicotinamide adenine dinucleotide - reduced + S-Formylmycothiol  (cytoplasm)
   Genes: WP_024116298.1 or H266_RS0107830

6. 5-fluorouridine monophosphate:diphosphate phospho-alpha-D-ribosyl-transferase (FUMNPRT)
   5-Fluorouracil + proton + 5-Phospho-alpha-D-ribose 1-diphosphate <-> 5-Fluorouridine monophosphate + Diphosphate  (cytoplasm)
   Genes: WP_024115482.1

7. ATP:guanidinoethyyl-methyl-phosphate phosphotransferase (GEMPPT)
   ATP + Guanidinoethyl methyl phosphate <-> ADP + proton + N-Phosphoguanidinoethyl methyl phosphate  (cytoplasm)
   Genes: H266_RS0105140

8. Trichloroethanol:NAD+ Oxidoreductase (HMR_7038), EC 1.1.1.1
   Chloral Hydrate + proton + Nicotinamide adenine dinucleotide - reduced -> Trichloroethanol + Water + Nicotinamide adenine dinucleotide  (cytoplasm)
   Genes: H266_RS0107120

9. 4-Hydroxymethylsalicylaldehyde: NAD+ Oxidoreductase (HMSALDOR)
   2-Hydroxy-4-hydroxymethyl-benzaldehyde + Water + Nicotinamide adenine dinucleotide <-> 4-Hydroxymethylsalicylate + 2 proton + Nicotinamide adenine dinucleotide - reduced  (cytoplasm)
   Genes: H266_RS0107830 or WP_024116298.1

10. 1-Hydroxy-2-naphthaldehyde: NAD+ Oxidoreductase (HNALDOR)
   1-Hydroxy-2-naphthaldehyde + Water + Nicotinamide adenine dinucleotide <-> 1-Hydroxy-2-naphthoate + 2 proton + Nicotinamide adenine dinucleotide - reduced  (cytoplasm)
   Genes: H266_RS0107830 or WP_024116298.1

11. 4-hydroxy-5-phenyltetrahydro-1,3-oxazin-2-one:NAD+ oxidoreductase (HPTHOOR)
   4-Hydroxy-5-phenyltetrahydro-1,3-oxazin-2-one + Nicotinamide adenine dinucleotide <-> 5-Phenyl-1,3-oxazinane-2,4-dione + proton + Nicotinamide adenine dinucleotide - reduced  (cytoplasm)
   Genes: H266_RS0107120

12. ATP:5-methyldeoxycytidine-5-phosphate phosphotransferase (MDOCPPT)
   ATP + Deoxy-5-methylcytidylate <-> 5-Methyldeoxycytidine diphosphate + ADP  (cytoplasm)
   Genes: WP_001148049.1

13. 3-Methylsalicylaldehyde: NAD+ Oxidoreductase (MSALDOR)
   Water + 2-Hydroxy-3-methylbenzaldehyde + Nicotinamide adenine dinucleotide <-> 3-Methylsalicylate + 2 proton + Nicotinamide adenine dinucleotide - reduced  (cytoplasm)
   Genes: H266_RS0107830 or WP_024116298.1

14. 1-Naphthaldehyde: NAD+ Oxidoreductase (NPTHALDOR)
   1-Naphthaldehyde + Water + Nicotinamide adenine dinucleotide <-> alpha-Naphthoic acid + 2 proton + Nicotinamide adenine dinucleotide - reduced  (cytoplasm)
   Genes: H266_RS0107830 or WP_024116298.1

15. 2-Naphthaldehyde: NAD+ Oxidoreductase (NPTHLTOR)
   2-Naphthaldehyde + Water + Nicotinamide adenine dinucleotide <-> beta-Naphthoic acid + 2 proton + Nicotinamide adenine dinucleotide - reduced  (cytoplasm)
   Genes: H266_RS0107830 or WP_024116298.1

16. 2-phenyl-1,3-propanediol monocarbamate:NAD+ oxidoreductase (PPDMCOR)
   2-Phenyl-1,3-propanediol monocarbamate + Nicotinamide adenine dinucleotide <-> 3-Carbamoyl-2-phenylpropionaldehyde + proton + Nicotinamide adenine dinucleotide - reduced  (cytoplasm)
   Genes: H266_RS0107120

17. trans-3-Chloro-2-propene-1-ol:NAD+ oxidoreductase (TCLPOR)
   Nicotinamide adenine dinucleotide + trans-3-Chloro-2-propene-1-ol <-> proton + Nicotinamide adenine dinucleotide - reduced + trans-3-Chloroallyl aldehyde  (cytoplasm)
   Genes: H266_RS0107120

18. 6-thioinosine 5-monophosphate:NAD+ oxidoreductase (TIMNPOR)
   6-Thioinosine 5-monophosphate + Water + Nicotinamide adenine dinucleotide <-> 6-Thioxanthine 5-monophosphate + proton + Nicotinamide adenine dinucleotide - reduced  (cytoplasm)
   Genes: WP_001221740.1

19. ATP:viomycin O-phosphotransferase (VMCNPT)
   ATP + Viomycin <-> ADP + proton + O-Phosphoviomycin  (cytoplasm)
   Genes: H266_RS0101360 or OW489_RS03800

Genes: H266_RS0107120, H266_RS0107830, WP_024116298.1, H266_RS0107545, WP_024115482.1, H266_RS0105140, WP_001148049.1, WP_001221740.1, H266_RS0101360, OW489_RS03800